One subsystem of SRR9205534.asm1 (Gibbons-Lab/2021_microbiome_course_data), a genome-scale metabolic model of an organism or community that the file does not name: 46 reactions and 18 genes.
The model file names no subsystems; reactions are grouped by the subsystem or pathway that their identifiers have in BiGG, VMH, KEGG or MetaCyc, so a group may be only a fragment of its pathway.

1. Adenylate kinase (Inorganic triphosphate), EC 2.7.4.3
   AMP + Inorganic triphosphate <-> ADP + Diphosphate  (cytosol)
   Genes: k141_44_351

2. Adenylate kinase (Inorganic triphosphate)
   AMP + Inorganic triphosphate <-> ADP + Diphosphate  (cytosol)
   Genes: k141_44_351

3. NCAIR synthetase and NCAIR mutase
   5-amino-1-(5-phospho-D-ribosyl)imidazole + ATP + Bicarbonate -> 5-amino-1-(5-phospho-D-ribosyl)imidazole-4-carboxylate + ADP + H+ + Phosphate  (cytosol)
   Genes: k141_14_13 and k141_14_14

4. Aspartate carbamoyltransferase
   L-Aspartate + Carbamoyl phosphate -> N-Carbamoyl-L-aspartate + H+ + Phosphate  (cytosol)
   Genes: k141_55_190

5. DTTP cytidine 5'-phosphotransferase
   Cytidine + DTTP <-> CMP + DTDP + H+  (cytosol)
   Genes: k141_41_32

6. CMP deaminase, EC 3.5.4.12
   CMP + H2O + H+ -> Ammonium + UMP  (cytosol)
   Genes: k141_32_58

7. CTP synthase  NH3, EC 6.3.4.2
   ATP + Ammonium + UTP -> ADP + CTP + 2 H+ + Phosphate  (cytosol)
   Genes: k141_13_67

8. Cytidine kinase (ATP)
   ATP + Cytidine -> ADP + CMP + H+  (cytosol)
   Genes: k141_41_32

9. Cytidine kinase (GTP)
   Cytidine + GTP -> CMP + GDP + H+  (cytosol)
   Genes: k141_41_32

10. Cytidylate kinase (dCMP,dGTP)
   Cytidine + DGTP <-> CMP + DGDP + H+  (cytosol)
   Genes: k141_41_32

11. DATP cytidine 5'-phosphotransferase
   Cytidine + DATP -> CMP + DADP + H+  (cytosol)
   Genes: k141_41_32

12. Deoxyadenosine kinase
   ATP + Deoxyadenosine -> ADP + DAMP + H+  (cytosol)
   Genes: k141_13_38

13. DATP uridine 5'-phosphotransferase
   DATP + Uridine -> DADP + UMP + H+  (cytosol)
   Genes: k141_41_32

14. DCTP cytidine 5'-phosphotransferase
   Cytidine + DCTP -> CMP + DCDP + H+  (cytosol)
   Genes: k141_41_32

15. ATP deoxyguanosine 5'-phosphotransferase
   ATP + Deoxyguanosine -> ADP + DGMP + H+  (cytosol)
   Genes: k141_13_38

16. DGTP uridine 5'-phosphotransferase
   DGTP + Uridine -> DGDP + UMP + H+  (cytosol)
   Genes: k141_41_32

17. Dihydoorotic acid dehydrogenase NAD
   (S)-Dihydroorotate + NAD+ -> H+ + NADH + Orotate  (cytosol)
   Genes: k141_55_43 or (k141_55_184 and k141_55_185)

18. DTTP uridine 5'-phosphotransferase
   DTTP + Uridine -> DTDP + UMP + H+  (cytosol)
   Genes: k141_41_32

19. DUTP cytidine 5'-phosphotransferase
   Cytidine + DUTP -> CMP + DUDP + H+  (cytosol)
   Genes: k141_41_32

20. DUTP uridine 5'-phosphotransferase
   DUTP + Uridine -> DUDP + UMP + H+  (cytosol)
   Genes: k141_41_32

21. Glutamyl-tRNA synthetase
   ATP + L-Glutamate + TRNA (Glu) -> AMP + L-Glutamyl-tRNA(Glu) + Diphosphate  (cytosol)
   Genes: k141_19_57

22. 5-Methylcytosine aminohydrolase, EC 3.5.4.1
   5-Methylcytosine + H2O + H+ -> Ammonium + Thymine  (cytosol)
   Genes: k141_58_35

23. Nucleoside triphosphate pyrophosphorylase (ditp)
   DITP(4-) + H2O -> DIMP C10H12N4O7P + Diphosphate + H+  (cytosol)
   Genes: k141_38_103

24. Nucleoside triphosphate pyrophosphorylase (xtp)
   H2O + XTP -> Diphosphate + Xanthosine 5'-phosphate + H+  (cytosol)
   Genes: k141_38_103

25. Nucleoside triphosphate pyrophosphorylase (dgtp)
   DGTP + H2O -> DGMP + Diphosphate + H+  (cytosol)
   Genes: k141_38_103

26. Nucleoside triphosphate pyrophosphorylase (gtp)
   GTP + H2O -> GMP + Diphosphate + H+  (cytosol)
   Genes: k141_38_103

27. Nucleoside triphosphate pyrophosphorylase (utp)
   H2O + UTP -> Diphosphate + UMP + H+  (cytosol)
   Genes: k141_38_103

28. Nucleoside triphosphate pyrophosphorylase (itp)
   H2O + ITP -> IMP + Diphosphate + H+  (cytosol)
   Genes: k141_38_103

29. Purine-nucleoside phosphorylase (Adenosine)
   Adenosine + Phosphate <-> Adenine + Alpha-D-Ribose 1-phosphate  (cytosol)
   Genes: k141_45_23

30. Purine-nucleoside phosphorylase (Deoxyadenosine)
   Deoxyadenosine + Phosphate <-> 2-Deoxy-D-ribose 1-phosphate + Adenine  (cytosol)
   Genes: k141_45_23

31. Deoxyuridine phosphorylase
   Deoxyuridine + Phosphate <-> 2-Deoxy-D-ribose 1-phosphate + Uracil  (cytosol)
   Genes: k141_45_23

32. Purine-nucleoside phosphorylase (Deoxyguanosine)
   Deoxyguanosine + Phosphate <-> 2-Deoxy-D-ribose 1-phosphate + Guanine  (cytosol)
   Genes: k141_45_23

33. Purine-nucleoside phosphorylase (Deoxyinosine)
   Deoxyinosine + Phosphate <-> 2-Deoxy-D-ribose 1-phosphate + Hypoxanthine  (cytosol)
   Genes: k141_45_23

34. Purine-nucleoside phosphorylase (Inosine)
   Inosine + Phosphate <-> Hypoxanthine + Alpha-D-Ribose 1-phosphate  (cytosol)
   Genes: k141_45_23

35. Purine-nucleoside phosphorylase (Xanthosine)
   Phosphate + Xanthosine <-> Alpha-D-Ribose 1-phosphate + Xanthine  (cytosol)
   Genes: k141_45_23

36. Purine-nucleoside phosphorylase (Guanosine)
   Guanosine + Phosphate -> Guanine + Alpha-D-Ribose 1-phosphate  (cytosol)
   Genes: k141_45_23

37. Thymidine kinase (ATP:thymidine)
   ATP + Thymidine -> ADP + DTMP + H+  (cytosol)
   Genes: k141_44_98

38. UTP cytidine 5'-phosphotransferase
   Cytidine + UTP -> CMP + UDP + H+  (cytosol)
   Genes: k141_41_32

39. DCTP uridine 5'-phosphotransferase
   DCTP + Uridine -> DCDP + UMP + H+  (cytosol)
   Genes: k141_41_32

40. UTP uridine 5'-phosphotransferase
   Uridine + UTP -> UDP + UMP + H+  (cytosol)
   Genes: k141_41_32

41. Uridine kinase (ATP:Uridine)
   ATP + Uridine -> ADP + UMP + H+  (cytosol)
   Genes: k141_41_32

42. Uridine kinase (GTP:Uridine)
   GTP + Uridine -> GDP + UMP + H+  (cytosol)
   Genes: k141_41_32

43. Uridine kinase (ITP:Uridine)
   ITP + Uridine -> IDP + UMP + H+  (cytosol)
   Genes: k141_41_32

44. ITP cytidine 5'-phosphotransferase
   Cytidine + ITP -> CMP + IDP + H+  (cytosol)
   Genes: k141_44_43

45. Deoxyuridine kinase (ATP:Deoxyuridine)
   ATP + Deoxyuridine -> ADP + DUMP + H+  (cytosol)
   Genes: k141_44_98

46. 5'-nucleotidase (dUMP)
   DUMP + H2O -> Deoxyuridine + Phosphate  (cytosol)
   Genes: k141_44_344 or k141_44_98

Genes: k141_44_351, k141_14_13, k141_14_14, k141_55_190, k141_41_32, k141_32_58, k141_13_67, k141_13_38, k141_55_43, k141_55_184, k141_55_185, k141_44_98, k141_45_23, k141_19_57, k141_58_35, k141_44_344, k141_38_103, k141_44_43

Subsystem: Nucleotide Metabolism